Nitrogen metabolism in Cronobacter sakazakii E764
Subsystem of AGORA2 Cronobacter sakazakii E764, a genome-scale metabolic model of Cronobacter sakazakii E764, version 2.01. It holds 3 reactions and 3 genes.

1. NADH:hydroxylamine oxidoreductase (HAMNOR)
   H2O + NAD+ + Ammonium ⇌ 2 H+ + Hydroxylamine + NADH  (cytosol)
   Genes: WP_038881085.1 or UOK_RS0117400

2. nitric oxide dioxygenase (NODOx), EC 1.14.12.17
   NADH + 2 Nitric oxide + 2 O2 → H+ + NAD+ + 2 Nitrate  (cytosol)
   Genes: UOK_RS0109880

3. nitric oxide dioxygenase (NODOy), EC 1.14.12.17
   NADPH + 2 Nitric oxide + 2 O2 → H+ + NADP+ + 2 Nitrate  (cytosol)
   Genes: UOK_RS0109880

Genes: WP_038881085.1, UOK_RS0117400, UOK_RS0109880